One subsystem of SRR9222212.asm1 (Gibbons-Lab/2021_microbiome_course_data), a genome-scale metabolic model of an organism or community that the file does not name: 27 reactions and 19 genes.
The model file names no subsystems; reactions are grouped by the subsystem or pathway that their identifiers have in BiGG, VMH, KEGG or MetaCyc, so a group may be only a fragment of its pathway.

- 1,2-Dihydroxy-5-(methylthio)pent-1-en-3-one + O2 -> 4-Methylthio-2-oxobutanoate + Formate + H+ in the cytosol. Acireductone dioxygenase (EC 1.13.11.54), no gene assigned.
- 4-Methylthio-2-oxobutanoate + L-Glutamate <-> 2-Oxoglutarate + H+ + L-Methionine in the cytosol. Methionine transaminase (EC 2.6.1.5, 2.6.1.57), encoded by k141_253_26.
- ATP + H2O + L-Methionine -> S-Adenosyl-L-methionine + Phosphate + Diphosphate in the cytosol. Methionine adenosyltransferase (EC 2.5.1.6), encoded by k141_174_17.
- S-Adenosyl-L-methionine + Cytosine <-> 5-Methylcytosine + S-Adenosyl-L-homocysteine + H+ in the cytosol. Cytosine 5 methyltransferase (EC 2.1.1.37), encoded by k141_248_68.
- S-Adenosyl-L-homocysteine + H2O -> Adenine + S-Ribosyl-L-homocysteine in the cytosol. S-adenosylhomocysteine nucleosidase (EC 3.2.2.9), encoded by k141_33_97 or k141_38_7.
- S-Ribosyl-L-homocysteine -> 4,5-dihydroxy-2,3-pentanedione + L-Homocysteine in the cytosol. S-ribosylhomocysteine cleavage enzyme (EC 4.4.1.21), encoded by k141_208_18.
- S-Adenosyl-L-homocysteine + H2O <-> Adenosine + L-Homocysteine in the cytosol. Adenosylhomocysteinase (EC 3.3.1.1), encoded by k141_33_97.
- L-Homocysteine + L-Serine -> L-Cystathionine + H2O in the cytosol. Cystathionine beta synthase (EC 4.2.1.22), encoded by k141_13_11 or k141_93_31.
- L-Cystathionine + H2O -> 2-Oxobutanoate + L-Cysteine + Ammonium in the cytosol. Cystathionine g lyase (EC 4.4.1.1), encoded by k141_94_29.
- O Acetyl L homoserine + L-Cysteine <-> Acetate + L-Cystathionine + H+ in the cytosol. Metb1 (rev) (EC 2.5.1.48), encoded by k141_94_29.
- Acetate + H+ + L-Homocysteine + Sulfite + Oxidized thioredoxin -> O Acetyl L homoserine + Reduced thioredoxin + Thiosulfate in the cytosol. HCYSS2, encoded by k141_50_64.
- O Acetyl L homoserine + Methanethiol -> Acetate + H+ + L-Methionine in the cytosol. O acetylhomoserine  thiol  lyase (EC 2.5.1.49), encoded by k141_50_64 or (k141_13_11 and k141_194_28).
- H2O + L-Methionine -> 2-Oxobutanoate + Methanethiol + Ammonium in the cytosol. Methionine g lyase (EC 4.4.1.11), encoded by k141_50_64 or k141_94_29.
- Hydrogen peroxide + L-Methionine -> H2O + L-Methionine Sulfoxide in the cytosol. Methionine oxidation (spontaneous), spontaneous (no gene).
- L-Methionine Sulfoxide + Reduced thioredoxin -> H2O + L-Methionine + Oxidized thioredoxin in the cytosol. L-methionine-S-oxide reductase (EC 1.8.4.13, 1.8.4.14), encoded by k141_133_9 or k141_192_16 or (k141_133_9 and k141_192_16).
- L-Homocysteine + 5 Methyltetrahydropteroyltri L glutamate C25H36N8O12 <-> Tetrahydropteroyltri L glutamate C24H34N8O12 + L-Methionine in the cytosol. MS_1, encoded by k141_168_9.
- O Acetyl L homoserine + Hydrogen sulfide -> Acetate + H+ + L-Homocysteine in the cytosol. O acetylhomoserine  thiol  lyase (EC 2.5.1.49), encoded by k141_194_28 or k141_50_64 or k141_94_29.
- S-Adenosyl-L-methionine + L-Homocysteine -> S-Adenosyl-L-homocysteine + H+ + L-Methionine in the cytosol. Homocysteine S-methyltransferase (EC 2.1.1.10), encoded by k141_208_16 or k141_249_8.
- 5-Methyltetrahydrofolate + L-Homocysteine -> H+ + L-Methionine + 5,6,7,8-Tetrahydrofolate in the cytosol. Methionine synthase (EC 2.1.1.13), encoded by k141_208_16.
- Hydrogen sulfide + O-Succinyl-L-homoserine <-> L-Homocysteine + Succinate + H+ in the cytosol. O succinylhomoserine lyase  H2S (EC 2.5.1.-, 2.5.1.48), encoded by k141_194_28 or k141_94_29.
- Hydrogen sulfide + O-Succinyl-L-homoserine <-> H+ + L-Homocysteine + Succinate in the cytosol. O-succinylhomoserine lyase (H2S) (EC 2.5.1.-, 2.5.1.48), encoded by k141_50_64 or k141_94_29.
- L-methionine-R-sulfoxide + Reduced thioredoxin -> H2O + L-Methionine + Oxidized thioredoxin in the cytosol. L-methionine-R-sulfoxide reductase (EC 1.8.4.14), encoded by k141_133_9 or k141_192_16 or (k141_133_9 and k141_192_16).
- L-Cystathionine + H2O -> L-Homocysteine + Ammonium + Pyruvate in the cytosol. Cystathionine b-lyase (EC 4.4.1.8), encoded by k141_102_53 or k141_22_10 or k141_50_64 or k141_94_29.
- L-Cysteine + O-Succinyl-L-homoserine -> L-Cystathionine + H+ + Succinate in the cytosol. O-succinylhomoserine lyase (L-cysteine) (EC 2.5.1.48), encoded by k141_194_28 or k141_50_64 or k141_94_29.
- Acetyl-CoA + L-Homoserine -> O Acetyl L homoserine + Coenzyme A in the cytosol. Homoserine O trans acetylase (EC 2.3.1.31), encoded by k141_50_64 or k141_51_10.
- L-Homoserine + Succinyl-CoA -> Coenzyme A + O-Succinyl-L-homoserine in the cytosol. Homoserine O-succinyltransferase (EC 2.3.1.46), encoded by k141_51_10.
- H2O + O-Succinyl-L-homoserine -> 2-Oxobutanoate + H+ + Ammonium + Succinate in the cytosol. O succinylhomoserine lyase  elimination   reversible (EC 2.5.1.48, 4.2.99.9), encoded by k141_94_29.

Subsystem: Methionine Metabolism